Cardiolipin Biosynthesis CL(i-13:0/17:0/18:2(9Z,11Z)/19:0) (SMP0224867)

Organism: Homo sapiens
Category: Metabolite Pathway / Metabolic

Description:
Cardiolipin (CL) is an important component of the inner mitochondrial membrane where it constitutes about 20% of the total lipid composition. It is essential for the optimal function of numerous enzymes that are involved in mitochondrial energy metabolism (Wikipedia). Cardiolipin biosynthesis occurs mainly in the mitochondria, but there also exists an alternative synthesis route for CDP-diacylglycerol that takes place in the endoplasmic reticulum. This second route may supplement this pathway. All membrane-localized enzymes are coloured dark green in the image. First, dihydroxyacetone phosphate (or glycerone phosphate) from glycolysis is used by the cytosolic enzyme glycerol-3-phosphate dehydrogenase [NAD(+)] to synthesize sn-glycerol 3-phosphate. Second, the mitochondrial outer membrane enzyme glycerol-3-phosphate acyltransferase esterifies an acyl-group to the sn-1 position of sn-glycerol 3-phosphate to form 1-acyl-sn-glycerol 3-phosphate (lysophosphatidic acid or LPA). Third, the enzyme 1-acyl-sn-glycerol-3-phosphate acyltransferase converts LPA into phosphatidic acid (PA or 1,2-diacyl-sn-glycerol 3-phosphate) by esterifying an acyl-group to the sn-2 position of the glycerol backbone. PA is then transferred to the inner mitochondrial membrane to continue cardiolipin synthesis. Fourth, magnesium-dependent phosphatidate cytidylyltransferase catalyzes the conversion of PA into CDP-diacylglycerol. Fifth, CDP-diacylglycerol--glycerol-3-phosphate 3-phosphatidyltransferase synthesizes phosphatidylglycerophosphate (PGP). Sixth, phosphatidylglycerophosphatase and protein-tyrosine phosphatase dephosphorylates PGP to form phosphatidylglycerol (PG). Last, cardiolipin synthase catalyzes the synthesis of cardiolipin by transferring a phosphatidyl group from a second CDP-diacylglycerol to PG. It requires a divalent metal cation cofactor.

References:
PMID 16678169, PMID 21173190, PMID 22409430, PMID 18238778, PMID 16460752, PMID 24549054, PMID 7772607, PMID 14702039, PMID 17974005